Cardiolipin Biosynthesis CL(a-13:0/i-21:0/i-13:0/i-13:0)[rac] (SMP0529188)

Organism: Mus musculus
Category: Metabolite Pathway / Metabolic

Summary:
Cardiolipin (CL) is an important component of the inner mitochondrial membrane where it constitutes about 20% of the total lipid composition. It is essential for the optimal function of numerous enzymes that are involved in mitochondrial energy metabolism (Wikipedia). Cardiolipin biosynthesis occurs mainly in the mitochondria, but there also exists an alternative synthesis route for CDP-diacylglycerol that takes place in the endoplasmic reticulum. This second route may supplement this pathway. All membrane-localized enzymes are coloured dark green in the image. First, dihydroxyacetone phosphate (or glycerone phosphate) from glycolysis is used by the cytosolic enzyme glycerol-3-phosphate dehydrogenase [NAD(+)] to synthesize sn-glycerol 3-phosphate. Second, the mitochondrial outer membrane enzyme glycerol-3-phosphate acyltransferase esterifies an acyl-group to the sn-1 position of sn-glycerol 3-phosphate to form 1-acyl-sn-glycerol 3-phosphate (lysophosphatidic acid or LPA). Third, the enzyme 1-acyl-sn-glycerol-3-phosphate acyltransferase converts LPA into phosphatidic acid (PA or 1,2-diacyl-sn-glycerol 3-phosphate) by esterifying an acyl-group to the sn-2 position of the glycerol backbone. PA is then transferred to the inner mitochondrial membrane to continue cardiolipin synthesis. Fourth, magnesium-dependent phosphatidate cytidylyltransferase catalyzes the conversion of PA into CDP-diacylglycerol. Fifth, CDP-diacylglycerol--glycerol-3-phosphate 3-phosphatidyltransferase synthesizes phosphatidylglycerophosphate (PGP). Sixth, phosphatidylglycerophosphatase and protein-tyrosine phosphatase dephosphorylates PGP to form phosphatidylglycerol (PG). Last, cardiolipin synthase catalyzes the synthesis of cardiolipin by transferring a phosphatidyl group from a second CDP-diacylglycerol to PG. It requires a divalent metal cation cofactor.

Reactions among these elements:
1. Dihydroxyacetone phosphate + NADH => Glycerol 3-phosphate + NAD; catalyst: Glycerol-3-phosphate dehydrogenase [NAD(+)], cytoplasmic (Gpd1)
2. Anteisotridecanoyl-CoA + Glycerol 3-phosphate => Coenzyme A + LysoPA(a-13:0/0:0); catalyst: Glycerol-3-phosphate acyltransferase
3. LysoPA(a-13:0/0:0) + Isoheneicosanoyl-CoA => PA(a-13:0/i-21:0) + Coenzyme A; catalyst: 1-Acyl-sn-glycerol-3-phosphate acyltransferase epsilon
4. Cytidine triphosphate + PA(a-13:0/i-21:0) => Pyrophosphate + CDP-DG(a-13:0/i-21:0); catalyst: Phosphatidate cytidylyltransferase 2
5. CDP-DG(a-13:0/i-21:0) + Glycerol 3-phosphate => PGP(a-13:0/i-21:0) + Cytidine monophosphate; catalyst: CDP-diacylglycerol--glycerol-3-phosphate 3-phosphatidyltransferase, mitochondrial

Proteins:
Glycerol-3-phosphate dehydrogenase [NAD(+)], cytoplasmic (Gpd1, P13707); Glycerol-3-phosphate dehydrogenase [NAD(+)], cytoplasmic (Gpd1, Q5DTS5); 1-Acyl-sn-glycerol-3-phosphate acyltransferase epsilon (Agpat5, Q9D1E8); 1-acyl-sn-glycerol-3-phosphate acyltransferase epsilon (Agpat5, Q8CGN6); Phosphatidate cytidylyltransferase 2 (Cds2, Q99L43); Phosphatidate cytidylyltransferase 2 (Cds2, Q6NSU1); CDP-diacylglycerol--glycerol-3-phosphate 3-phosphatidyltransferase, mitochondrial (Pgs1, Q8BHF7); CDP-diacylglycerol--glycerol-3-phosphate 3-phosphatidyltransferase, mitochondrial (Pgs1, Q8R4R7); Phosphatidylglycerophosphatase and protein-tyrosine phosphatase 1 (Ptpmt1, Q66GT5); Phosphatidylglycerophosphatase and protein-tyrosine phosphatase 1 (Ptpmt1, Q9D622); Glycerol-3-phosphate acyltransferase; Cardiolipin synthase

Genes in the diagram:
Gpam, Crls1

Metabolites:
Anteisotridecanoyl-CoA; CDP-DG(a-13:0/i-21:0); CDP-DG(i-13:0/i-13:0); Coenzyme A; Cytidine monophosphate; Cytidine triphosphate; Dihydroxyacetone phosphate; Glycerol 3-phosphate; Hydrogen Ion; Isoheneicosanoyl-CoA; LysoPA(a-13:0/0:0); NAD; NADH; PA(a-13:0/i-21:0); PG(16:0/16:0); PGP(a-13:0/i-21:0); Phosphate; Pyrophosphate; Water

References:
PMID 3027100, PMID 3755721, PMID 3015943, PMID 1721057, PMID 16682971, PMID 16141072